Path2Models BMID000000141873: Tyrosine metabolism
Organism: Staphylococcus aureus subsp. aureus M013
4 reactions and 4 genes.
The model assigns no subsystems; reactions are grouped by the KEGG pathway of their KEGG reaction, so a group may be only a fragment of its pathway. Arrows are two-way because the pipeline did not curate directions.

reaction | equation | compartment | EC | gene rule | PMID
3,4-dihydroxyphenylethyleneglycol:NAD+ oxidoreductase | 3,4-dihydroxyphenylethyleneglycol + NAD(+) ⇌ H(+) + NADH(2-) + 3,4-dihydroxymandelaldehyde | intracellular | 1.1.1.1 | M013TW_0138 or M013TW_0594 | -
L-tyrosine:2-oxoglutarate aminotransferase | 2-oxoglutarate + L-tyrosine zwitterion ⇌ 3-(4-hydroxyphenyl)pyruvate + L-glutamate | intracellular | 2.6.1.1, 2.6.1.5, 2.6.1.57, 2.6.1.9 | M013TW_0710 or M013TW_2660 | -
L-Tyrosine:oxygen oxidoreductase (deaminating) | H(+) + H2O + dioxygen + L-tyrosine zwitterion ⇌ H(+) + NH4(+) + 3-(4-hydroxyphenyl)pyruvate + hydrogen peroxide | intracellular | 1.4.3.2 | M013TW_0710 or M013TW_2660 | -
L-tyrosine:pyruvate aminotransferase | pyruvate + L-tyrosine zwitterion ⇌ 3-(4-hydroxyphenyl)pyruvate + L-alanine zwitterion | intracellular | 2.6.1.58 | M013TW_0710 or M013TW_2660 | -

Genes: M013TW_0138, M013TW_0594, M013TW_0710, M013TW_2660